One subsystem of Path2Models BMID000000141875, a genome-scale metabolic model of Pseudomonas putida (strain KT2440): 1 reaction and 1 gene.
The model assigns no subsystems; reactions are grouped by the KEGG pathway of their KEGG reaction, so a group may be only a fragment of its pathway. Arrows are two-way because the pipeline did not curate directions.

reaction | equation | compartment | EC | gene rule | PMID
Linoleoyl-CoA,hydrogen-donor:oxygen oxidoreductase | 2 H2O + gamma-linolenate + an oxidized electron acceptor ⇌ AH2 + linoleate + dioxygen | intracellular | 1.14.19.-, 1.14.19.3 | MetaCyc_GIXO_225_MONOMER | -

Subsystem: Linoleic acid metabolism